One subsystem of KBase model GCF_000214095.2, a genome-scale metabolic model of Acidithiobacillus ferrivorans SS3: 15 reactions and 28 genes.
The model file names no subsystems; reactions are grouped by the subsystem or pathway that their identifiers have in BiGG, VMH, KEGG or MetaCyc, so a group may be only a fragment of its pathway.

reaction | equation | compartment | EC | gene rule | PMID
ATP:pyruvate 2-O-phosphotransferase | ATP + Pyruvate <=> ADP + Phosphoenolpyruvate + H+ | cytosol | 2.7.1.40 | ACIFE_RS09685 and ACIFE_RS00900 and ACIFE_RS03745 | -
2-phospho-D-glycerate hydro-lyase (phosphoenolpyruvate-forming) | 2-Phospho-D-glycerate <=> H2O + Phosphoenolpyruvate | cytosol | 4.2.1.11 | ACIFE_RS06465 and ACIFE_RS03740 | -
D-Glyceraldehyde-3-phosphate:NAD+ oxidoreductase(phosphorylating) | NAD + Phosphate + Glyceraldehyde3-phosphate <=> NADH + H+ + 1,3-Bisphospho-D-glycerate | cytosol | 1.2.1.12, 1.2.1.59 | ACIFE_RS00910 and ACIFE_RS03795 | -
ATP:3-phospho-D-glycerate 1-phosphotransferase | ATP + 3-Phosphoglycerate <=> ADP + 1,3-Bisphospho-D-glycerate | cytosol | 2.7.2.3 | ACIFE_RS03790 and ACIFE_RS00905 | -
D-glyceraldehyde-3-phosphate aldose-ketose-isomerase | Glyceraldehyde3-phosphate <=> Glycerone-phosphate | cytosol | 5.3.1.1 | ACIFE_RS12255 | -
glycogen synthase (ADPGlc) | ADPglucose + glycogen(n-1) <=> ADP + Glycogen | cytosol | 2.4.1.21 | ACIFE_RS02765 | -
2-Phospho-D-glycerate 2,3-phosphomutase | 2-Phospho-D-glycerate <=> 3-Phosphoglycerate | cytosol | 5.4.2.1, 5.4.2.11, 5.4.2.12 | ACIFE_RS04540 and ACIFE_RS09640 | -
Ethanol:NAD+ oxidoreductase | NAD + Ethanol <=> NADH + H+ + Acetaldehyde | cytosol | 1.1.1.1, 1.1.1.71 | ACIFE_RS06450 and ACIFE_RS11170 | -
Acetate:CoA ligase (AMP-forming) | ATP + CoA + Acetate <=> PPi + AMP + Acetyl-CoA + H+ | cytosol | 6.2.1.1 | ACIFE_RS08195 | -
acetyl-CoA:enzyme N6-(dihydrolipoyl)lysine S-acetyltransferase | Acetyl-CoA + Dihydrolipoamide <=> CoA + S-Acetyldihydrolipoamide | cytosol | 2.3.1.12 | ACIFE_RS09645 and ACIFE_RS03765 and ACIFE_RS14780 | -
2-(alpha-Hydroxyethyl)thiamine diphosphate:lipoamide | Lipoamide + 2-Hydroxyethyl-ThPP <=> TPP + S-Acetyldihydrolipoamide | cytosol | 1.2.4.1 | ACIFE_RS14790 and ACIFE_RS14785 and ACIFE_RS03770 and ACIFE_RS03775 | -
pyruvate:thiamin diphosphate acetaldehydetransferase (decarboxylating) | Pyruvate + TPP + H+ => CO2 + 2-Hydroxyethyl-ThPP | cytosol | 1.2.4.1, 2.2.1.6, 4.1.1.1 | (ACIFE_RS10320 and ACIFE_RS10315) or (ACIFE_RS14790 and ACIFE_RS14785 and ACIFE_RS03770 and ACIFE_RS03775) | -
alpha-D-Glucose 1-phosphate 1,6-phosphomutase | Glucose-1-phosphate <=> D-glucose-6-phosphate | cytosol | 5.4.2.2, 5.4.2.5 | ACIFE_RS05000 | -
alpha-D-Glucose 6-phosphate ketol-isomerase | D-glucose-6-phosphate <=> beta-D-Glucose 6-phosphate | cytosol | 5.1.3.15, 5.3.1.9 | ACIFE_RS03705 and ACIFE_RS01085 | -
beta-D-Glucose 6-phosphate ketol-isomerase | beta-D-Glucose 6-phosphate <=> D-fructose-6-phosphate | cytosol | 5.3.1.9 | ACIFE_RS03705 and ACIFE_RS01085 | -

Subsystem: Glycolysis / Gluconeogenesis